Pathway: Inositol phosphate metabolism - Aliivibrio fischeri ES114
KEGG pathway vfi00562
Organism: Aliivibrio fischeri ES114 (Prokaryotes > Bacteria > other Gammaproteobacteria > Aliivibrio)
Genes are placed on KEGG's reference pathway by orthology. The organism may not use every step.
Class: Metabolism > Carbohydrate metabolism

Reactions:
1D-myo-Inositol 3-phosphate => myo-Inositol. 1D-myo-Inositol 3-phosphate + H2O <=> myo-Inositol + Orthophosphate (R01187, EC 3.1.3.25). Catalysed by myo-inositol-1(or 4)-monophosphatase: suhB (VF_0614).
Inositol 1-phosphate => myo-Inositol. Inositol 1-phosphate + H2O <=> myo-Inositol + Orthophosphate (R01185, EC 3.1.3.25). Catalysed by myo-inositol-1(or 4)-monophosphatase: suhB.
Glycerone phosphate => D-Glyceraldehyde 3-phosphate. D-Glyceraldehyde 3-phosphate <=> Glycerone phosphate (R01015, EC 5.3.1.1). Catalysed by triosephosphate isomerase (TIM): tpiA (VF_0206).
myo-Inositol 4-phosphate => myo-Inositol. myo-Inositol 4-phosphate + H2O <=> myo-Inositol + Orthophosphate (R01186, EC 3.1.3.25). Catalysed by myo-inositol-1(or 4)-monophosphatase: suhB.
